A KEGG organism pathway
Organism: Streptomyces roseirectus (Prokaryotes > Bacteria > Actinomycetota > Streptomyces) (part 2 of 10)
The steps and any description are KEGG's general ones. This genome's genes are matched to them by orthology.

[Reaction sequence 9]
(5) N-(5'-Phospho-D-1'-ribulosylformimino)-5-amino-1-(5''-phospho-D-ribosyl)-4-imidazolecarboxamide <=> D-erythro-1-(Imidazol-4-yl)glycerol 3-phosphate. N-(5'-Phospho-D-1'-ribulosylformimino)-5-amino-1-(5''-phospho-D-ribosyl)-4-imidazolecarboxamide + L-Glutamine <=> D-erythro-1-(Imidazol-4-yl)glycerol 3-phosphate + 1-(5'-Phosphoribosyl)-5-amino-4-imidazolecarboxamide + L-Glutamate (R04558, EC 4.3.2.10). Catalysed by imidazole glycerol-phosphate synthase subunit HisF: hisF (IAG44_29965); imidazole glycerol-phosphate synthase subunit HisH: hisH (IAG44_29950).
(6) D-erythro-1-(Imidazol-4-yl)glycerol 3-phosphate <=> 3-(Imidazol-4-yl)-2-oxopropyl phosphate. D-erythro-1-(Imidazol-4-yl)glycerol 3-phosphate <=> 3-(Imidazol-4-yl)-2-oxopropyl phosphate + H2O (R03457, EC 4.2.1.19). Catalysed by imidazoleglycerol-phosphate dehydratase: hisB (IAG44_29940).
(7) 3-(Imidazol-4-yl)-2-oxopropyl phosphate <=> L-Histidinol phosphate. L-Histidinol phosphate + 2-Oxoglutarate <=> 3-(Imidazol-4-yl)-2-oxopropyl phosphate + L-Glutamate (R03243, EC 2.6.1.9). Catalysed by histidinol-phosphate aminotransferase: hisC (IAG44_20970), IAG44_29935, IAG44_31115.
(8) L-Histidinol phosphate <=> L-Histidinol. L-Histidinol phosphate + H2O <=> L-Histidinol + Orthophosphate (R03013, EC 3.1.3.15). Catalysed by histidinol-phosphatase: hisN (IAG44_13265).
(9) L-Histidinol <=> L-Histidinal. L-Histidinol + NAD+ <=> L-Histidinal + NADH + H+ (R03012, EC 1.1.1.23). Catalysed by histidinol dehydrogenase: hisD (IAG44_29930).
(10) L-Histidinal <=> L-Histidine. L-Histidinal + H2O + NAD+ <=> L-Histidine + NADH + H+ (R01163, EC 1.1.1.23). Catalysed by histidinol dehydrogenase: hisD.

[Reaction sequence 10]
(1) L-Aspartate <=> 4-Phospho-L-aspartate. ATP + L-Aspartate <=> ADP + 4-Phospho-L-aspartate (R00480, EC 2.7.2.4). Catalysed by aspartate kinase: IAG44_18265, IAG44_38345.
(2) 4-Phospho-L-aspartate <=> L-Aspartate 4-semialdehyde. L-Aspartate 4-semialdehyde + Orthophosphate + NADP+ <=> 4-Phospho-L-aspartate + NADPH + H+ (R02291, EC 1.2.1.11). Catalysed by aspartate-semialdehyde dehydrogenase: IAG44_18260, IAG44_26910.
(3) L-Aspartate 4-semialdehyde <=> (2S,4S)-4-Hydroxy-2,3,4,5-tetrahydrodipicolinate. L-Aspartate 4-semialdehyde + Pyruvate <=> (2S,4S)-4-Hydroxy-2,3,4,5-tetrahydrodipicolinate + H2O (R10147, EC 4.3.3.7). Catalysed by 4-hydroxy-tetrahydrodipicolinate synthase: IAG44_02965, IAG44_03325, dapA (IAG44_10485), dapA (IAG44_30720), IAG44_30940.
(4) (2S,4S)-4-Hydroxy-2,3,4,5-tetrahydrodipicolinate <=> 2,3,4,5-Tetrahydrodipicolinate. 2,3,4,5-Tetrahydrodipicolinate + NAD+ + H2O <=> (2S,4S)-4-Hydroxy-2,3,4,5-tetrahydrodipicolinate + NADH + H+ (R04198, EC 1.17.1.8). Catalysed by 4-hydroxy-tetrahydrodipicolinate reductase: IAG44_10500. Alternatively: 2,3,4,5-Tetrahydrodipicolinate + NADP+ + H2O <=> (2S,4S)-4-Hydroxy-2,3,4,5-tetrahydrodipicolinate + NADPH + H+ (R04199, EC 1.17.1.8). Catalysed by 4-hydroxy-tetrahydrodipicolinate reductase: IAG44_10500.
(5) 2,3,4,5-Tetrahydrodipicolinate <=> N-Succinyl-2-L-amino-6-oxoheptanedioate. Succinyl-CoA + 2,3,4,5-Tetrahydrodipicolinate + H2O <=> CoA + N-Succinyl-2-L-amino-6-oxoheptanedioate (R04365, EC 2.3.1.117). Catalysed by 2,3,4,5-tetrahydropyridine-2,6-dicarboxylate N-succinyltransferase: dapD (IAG44_30715).
(6) N-Succinyl-2-L-amino-6-oxoheptanedioate <=> N-Succinyl-LL-2,6-diaminoheptanedioate. N-Succinyl-LL-2,6-diaminoheptanedioate + 2-Oxoglutarate <=> N-Succinyl-2-L-amino-6-oxoheptanedioate + L-Glutamate (R04475, EC 2.6.1.17). Catalysed by acetylornithine/N-succinyldiaminopimelate aminotransferase: IAG44_32640; N-succinyldiaminopimelate aminotransferase: IAG44_01850, IAG44_18560, IAG44_35515.
(7) N-Succinyl-LL-2,6-diaminoheptanedioate <=> LL-2,6-Diaminoheptanedioate. N-Succinyl-LL-2,6-diaminoheptanedioate + H2O <=> Succinate + LL-2,6-Diaminoheptanedioate (R02734, EC 3.5.1.18). Catalysed by succinyl-diaminopimelate desuccinylase: IAG44_13665.
(8) LL-2,6-Diaminoheptanedioate <=> meso-2,6-Diaminoheptanedioate (R02735, EC 5.1.1.7). Catalysed by diaminopimelate epimerase: IAG44_10225.
(9) meso-2,6-Diaminoheptanedioate <=> L-Lysine. meso-2,6-Diaminoheptanedioate <=> L-Lysine + CO2 (R00451, EC 4.1.1.20). Catalysed by diaminopimelate decarboxylase: lysA (IAG44_12515), IAG44_24680, IAG44_37035.

[Reaction sequence 11]
(1) Cob(II)yrinate a,c diamide <=> Adenosyl cobyrinate a,c diamide. 2 ATP + 2 Cob(II)yrinate a,c diamide + [Reduced NADPH---hemoprotein reductase] <=> 2 Triphosphate + 2 Adenosyl cobyrinate a,c diamide + [Oxidized NADPH---hemoprotein reductase] (R12184, EC 2.5.1.17). Catalysed by cob(I)alamin adenosyltransferase: IAG44_12360; cob(I)alamin adenosyltransferase: cobO (IAG44_31160).
(2) Adenosyl cobyrinate a,c diamide <=> Adenosyl cobyrinate hexaamide. Adenosyl cobyrinate a,c diamide + 4 L-Glutamine + 4 ATP + 4 H2O <=> Adenosyl cobyrinate hexaamide + 4 L-Glutamate + 4 Orthophosphate + 4 ADP (R05225, EC 6.3.5.10). Catalysed by adenosylcobyric acid synthase: IAG44_31175.
(3) Adenosyl cobyrinate hexaamide <=> Adenosyl cobinamide. ATP + Adenosyl cobyrinate hexaamide + (R)-1-Aminopropan-2-ol <=> ADP + Orthophosphate + Adenosyl cobinamide (R07302, EC 6.3.1.10). Catalysed by adenosylcobinamide-phosphate synthase: IAG44_31180.
(4) Adenosyl cobinamide <=> Adenosyl cobinamide phosphate. Adenosyl cobinamide + ATP <=> Adenosyl cobinamide phosphate + ADP (R05221, EC 2.7.1.156). Catalysed by adenosylcobinamide kinase / adenosylcobinamide-phosphate guanylyltransferase: IAG44_29310. Alternatively: Adenosyl cobinamide + GTP <=> Adenosyl cobinamide phosphate + GDP (R06558, EC 2.7.1.156). Catalysed by adenosylcobinamide kinase / adenosylcobinamide-phosphate guanylyltransferase: IAG44_29310.
  Alternative to steps 3-4: Adenosyl cobyrinate hexaamide <=> Adenosyl cobinamide phosphate. Adenosyl cobyrinate hexaamide + D-1-Aminopropan-2-ol O-phosphate + ATP <=> Adenosyl cobinamide phosphate + ADP + Orthophosphate (R06529, EC 6.3.1.10). Catalysed by adenosylcobinamide-phosphate synthase: IAG44_31180.
(5) Adenosyl cobinamide phosphate <=> Adenosine-GDP-cobinamide. Adenosyl cobinamide phosphate + GTP <=> Adenosine-GDP-cobinamide + Diphosphate (R05222, EC 2.7.7.62). Catalysed by adenosylcobinamide kinase / adenosylcobinamide-phosphate guanylyltransferase: IAG44_29310.
(6) New starting compound: Dimethylbenzimidazole <=> N1-(5-Phospho-alpha-D-ribosyl)-5,6-dimethylbenzimidazole. Nicotinate D-ribonucleotide + Dimethylbenzimidazole <=> Nicotinate + N1-(5-Phospho-alpha-D-ribosyl)-5,6-dimethylbenzimidazole + H+ (R04148, EC 2.4.2.21). Catalysed by nicotinate-nucleotide--dimethylbenzimidazole phosphoribosyltransferase: cobT (IAG44_29300), cobT (IAG44_32790).
(7) N1-(5-Phospho-alpha-D-ribosyl)-5,6-dimethylbenzimidazole <=> alpha-Ribazole. N1-(5-Phospho-alpha-D-ribosyl)-5,6-dimethylbenzimidazole + H2O <=> alpha-Ribazole + Orthophosphate (R04594, EC 3.1.3.73). Catalysed by ribonuclease H / adenosylcobalamin/alpha-ribazole phosphatase: IAG44_28640.
(8) Adenosine-GDP-cobinamide + alpha-Ribazole <=> Cobamide coenzyme. Cobamide coenzyme + GMP <=> Adenosine-GDP-cobinamide + alpha-Ribazole (R05223, EC 2.7.8.26). Catalysed by adenosylcobinamide-GDP ribazoletransferase: IAG44_29280.

[Reaction sequence 12]
(1) Oxaloacetate <=> Phosphoenolpyruvate. GTP + Oxaloacetate <=> GDP + Phosphoenolpyruvate + CO2 (R00431, EC 4.1.1.32). Catalysed by phosphoenolpyruvate carboxykinase (GTP): IAG44_14400. Alternatively: ITP + Oxaloacetate <=> IDP + Phosphoenolpyruvate + CO2 (R00726, EC 4.1.1.32). Catalysed by phosphoenolpyruvate carboxykinase (GTP): IAG44_14400.
(2) Phosphoenolpyruvate <=> 2-Phospho-D-glycerate. Reaction R00658 (eno), as in step 9 of reaction sequence 7.
(3) 2-Phospho-D-glycerate <=> 3-Phospho-D-glycerate. Reaction R01518 (IAG44_22415), as in step 8 of reaction sequence 7.
(4) 3-Phospho-D-glycerate <=> 3-Phospho-D-glyceroyl phosphate. Reaction R01512 (IAG44_30570, pgk), as in step 7 of reaction sequence 7.
(5) 3-Phospho-D-glyceroyl phosphate <=> D-Glyceraldehyde 3-phosphate. Reaction R01061 (gap, IAG44_04590), as in step 6 of reaction sequence 7.
(6) D-Glyceraldehyde 3-phosphate <=> Glycerone phosphate. Reaction R01015 (IAG44_30575), as in step 5 of reaction sequence 7.
(7) Glycerone phosphate + D-Glyceraldehyde 3-phosphate <=> D-Fructose 1,6-bisphosphate. Reaction R01068 (IAG44_05165, fbaA), as in step 4 of reaction sequence 7.
(8) D-Fructose 1,6-bisphosphate <=> D-Fructose 6-phosphate. D-Fructose 1,6-bisphosphate + H2O <=> D-Fructose 6-phosphate + Orthophosphate (R00762, EC 3.1.3.11). Catalysed by fructose-1,6-bisphosphatase II: glpX (IAG44_14050).

[Reaction sequence 13]
(1) D-Glyceraldehyde 3-phosphate + Pyruvate <=> 1-Deoxy-D-xylulose 5-phosphate. Pyruvate + D-Glyceraldehyde 3-phosphate <=> 1-Deoxy-D-xylulose 5-phosphate + CO2 (R05636, EC 2.2.1.7). Catalysed by 1-deoxy-D-xylulose-5-phosphate synthase: IAG44_06180, IAG44_07850, IAG44_09110.
(2) 1-Deoxy-D-xylulose 5-phosphate <=> 2-C-Methyl-D-erythritol 4-phosphate. 2-C-Methyl-D-erythritol 4-phosphate + NADP+ <=> 1-Deoxy-D-xylulose 5-phosphate + NADPH + H+ (R05688, EC 1.1.1.267). Catalysed by 1-deoxy-D-xylulose-5-phosphate reductoisomerase: IAG44_10675.
(3) 2-C-Methyl-D-erythritol 4-phosphate <=> 4-(Cytidine 5'-diphospho)-2-C-methyl-D-erythritol. 2-C-Methyl-D-erythritol 4-phosphate + CTP <=> 4-(Cytidine 5'-diphospho)-2-C-methyl-D-erythritol + Diphosphate (R05633, EC 2.7.7.60). Catalysed by 2-C-methyl-D-erythritol 4-phosphate cytidylyltransferase: IAG44_22345.
(4) 4-(Cytidine 5'-diphospho)-2-C-methyl-D-erythritol <=> 2-Phospho-4-(cytidine 5'-diphospho)-2-C-methyl-D-erythritol. 4-(Cytidine 5'-diphospho)-2-C-methyl-D-erythritol + ATP <=> 2-Phospho-4-(cytidine 5'-diphospho)-2-C-methyl-D-erythritol + ADP (R05634, EC 2.7.1.148). Catalysed by 4-diphosphocytidyl-2-C-methyl-D-erythritol kinase: IAG44_24150.
(5) 2-Phospho-4-(cytidine 5'-diphospho)-2-C-methyl-D-erythritol <=> 2-C-Methyl-D-erythritol 2,4-cyclodiphosphate. 2-Phospho-4-(cytidine 5'-diphospho)-2-C-methyl-D-erythritol <=> 2-C-Methyl-D-erythritol 2,4-cyclodiphosphate + CMP (R05637, EC 4.6.1.12). Catalysed by 2-C-methyl-D-erythritol 2,4-cyclodiphosphate synthase: IAG44_22340.
(6) 2-C-Methyl-D-erythritol 2,4-cyclodiphosphate <=> 1-Hydroxy-2-methyl-2-butenyl 4-diphosphate. 2-C-Methyl-D-erythritol 2,4-cyclodiphosphate + 2 Reduced ferredoxin <=> 1-Hydroxy-2-methyl-2-butenyl 4-diphosphate + H2O + 2 Oxidized ferredoxin (R08689, EC 1.17.7.1). Catalysed by (E)-4-hydroxy-3-methylbut-2-enyl-diphosphate synthase: ispG (IAG44_06185), ispG (IAG44_07855), ispG (IAG44_10665). Alternatively: 1-Hydroxy-2-methyl-2-butenyl 4-diphosphate + H2O + Oxidized flavodoxin <=> 2-C-Methyl-D-erythritol 2,4-cyclodiphosphate + Reduced flavodoxin (R10859, EC 1.17.7.3). Catalysed by (E)-4-hydroxy-3-methylbut-2-enyl-diphosphate synthase: ispG.
(7) 1-Hydroxy-2-methyl-2-butenyl 4-diphosphate <=> Isopentenyl diphosphate. 1-Hydroxy-2-methyl-2-butenyl 4-diphosphate + 2 Reduced ferredoxin + 2 H+ <=> Isopentenyl diphosphate + 2 Oxidized ferredoxin + H2O (R05884, EC 1.17.7.4). Catalysed by 4-hydroxy-3-methylbut-2-en-1-yl diphosphate reductase: ispH (IAG44_07810), IAG44_14015.
(8) Isopentenyl diphosphate <=> Dimethylallyl diphosphate (R01123, EC 5.3.3.2). Catalysed by isopentenyl-diphosphate Delta-isomerase: idi (IAG44_06265), IAG44_38255.

[Reaction sequence 14 (genes listed for only part of it)]
(1) Malonyl-CoA <=> 3,5,7,9,11,13,15-Heptaoxo-hexadecanoyl-[acp]. 8 Malonyl-CoA + Acyl-carrier protein <=> 3,5,7,9,11,13,15-Heptaoxo-hexadecanoyl-[acp] + 8 CO2 + 8 CoA (R09258, EC 2.3.1.-). Catalysed by minimal PKS ketosynthase (KS/KS alpha): IAG44_01160, IAG44_09615, IAG44_37955, IAG44_41430; minimal PKS chain-length factor (CLF/KS beta): IAG44_09610, IAG44_37960, IAG44_41435; minimal PKS acyl carrier protein: IAG44_09650, IAG44_37975, IAG44_41440.
(2) 3,5,7,9,11,13,15-Heptaoxo-hexadecanoyl-[acp] <=> 7,9,12-Octaketide intermediate 1 (R09259). Catalysed by minimal PKS ketosynthase (KS/KS alpha): IAG44_01160, IAG44_09615, IAG44_37955, IAG44_41430; minimal PKS chain-length factor (CLF/KS beta): IAG44_09610, IAG44_37960, IAG44_41435; minimal PKS acyl carrier protein: IAG44_09650, IAG44_37975, IAG44_41440.
(3) 7,9,12-Octaketide intermediate 1 <=> 7,9,12-Octaketide intermediate 2. 7,9,12-Octaketide intermediate 1 + NADPH + H+ <=> 7,9,12-Octaketide intermediate 2 + NADP+ (R09262, EC 1.1.1.-). Catalysed by ketoreductase: fabG (IAG44_38010), fabG (IAG44_41445).
(4) 7,9,12-Octaketide intermediate 2 <=> 7,9,12-Octaketide intermediate 3. 7,9,12-Octaketide intermediate 2 <=> 7,9,12-Octaketide intermediate 3 + 2 H2O (R09265, EC 4.2.1.-). Catalysed by aromatase: IAG44_37980.
(5) 7,9,12-Octaketide intermediate 3 <=> Octaketide bicyclic intermediate. 7,9,12-Octaketide intermediate 3 <=> Octaketide bicyclic intermediate + H2O (R09305, EC 4.-.-.-). Catalysed by cyclase: IAG44_37985.
(6) From the substrate of step 1: Malonamoyl-[acyl-carrier protein] + Malonyl-CoA <=> 18-Carbamoyl-3,5,7,9,11,13,15,17-octaoxooctadecanoyl-[acp]. Malonamoyl-[acyl-carrier protein] + 8 Malonyl-CoA <=> 18-Carbamoyl-3,5,7,9,11,13,15,17-octaoxooctadecanoyl-[acp] + 8 CO2 + 8 CoA (R11516, EC 2.3.1.260). Catalysed by minimal PKS ketosynthase (KS/KS alpha): IAG44_01160, IAG44_09615, IAG44_37955, IAG44_41430; minimal PKS chain-length factor (CLF/KS beta): IAG44_09610, IAG44_37960, IAG44_41435; minimal PKS acyl carrier protein: IAG44_09650, IAG44_37975, IAG44_41440.
(7) 18-Carbamoyl-3,5,7,9,11,13,15,17-octaoxooctadecanoyl-[acp] <=> C-9 Reduced nonaketamide. 18-Carbamoyl-3,5,7,9,11,13,15,17-octaoxooctadecanoyl-[acp] + NADPH + H+ <=> C-9 Reduced nonaketamide + NADP+ (R06642, EC 1.1.1.-). Catalysed by ketoreductase: fabG.
(8) C-9 Reduced nonaketamide <=> Nonaketamide monocyclic intermediate. Reaction R09187. No gene is listed for this step.
(9) Nonaketamide monocyclic intermediate <=> Nonaketamide tricyclic intermediate. Reaction R09188. No gene is listed for this step.
(10) From the substrate of step 6: Malonyl-CoA <=> 3,5,7,9,11,13,15,17,19-Nonaoxo-eicosanoyl-[acp]. 10 Malonyl-CoA + Acyl-carrier protein <=> 3,5,7,9,11,13,15,17,19-Nonaoxo-eicosanoyl-[acp] + 10 CO2 + 10 CoA (R06643, EC 2.3.1.235, 2.3.1.-). Catalysed by minimal PKS ketosynthase (KS/KS alpha): IAG44_01160, IAG44_09615, IAG44_37955, IAG44_41430; minimal PKS chain-length factor (CLF/KS beta): IAG44_09610, IAG44_37960, IAG44_41435; minimal PKS acyl carrier protein: IAG44_09650, IAG44_37975, IAG44_41440.
(11) 3,5,7,9,11,13,15,17,19-Nonaoxo-eicosanoyl-[acp] <=> 7,9,12-Decaketide intermediate 1. Reaction R09260. No gene is listed for this step.
(12) 7,9,12-Decaketide intermediate 1 <=> 7,9,12-Decaketide intermediate 2. 7,9,12-Decaketide intermediate 1 + NADPH + H+ <=> 7,9,12-Decaketide intermediate 2 + NADP+ (R09263, EC 1.1.1.-). Catalysed by ketoreductase: fabG.
(13) 7,9,12-Decaketide intermediate 2 <=> 7,9,12-Decaketide intermediate 3. Reaction R09266. No gene is listed for this step.
(14) 7,9,12-Decaketide intermediate 3 <=> Deoxynogalonate. Reaction R09325. No gene is listed for this step.
(15) From the product of step 10: 3,5,7,9,11,13,15,17,19-Nonaoxo-eicosanoyl-[acp] <=> 7,12-Decaketide intermediate 1. Reaction R09268. No gene is listed for this step.
(16) 7,12-Decaketide intermediate 1 <=> Decaketide tricyclic intermediate. Reaction R09350. No gene is listed for this step.
(17) From the product of step 10: 3,5,7,9,11,13,15,17,19-Nonaoxo-eicosanoyl-[acp] <=> 9,14-Decaketide intermediate 1. Reaction R09269. No gene is listed for this step.

[Reaction sequence 15]
(1) L-Glutamyl-tRNA(Glu) <=> (S)-4-Amino-5-oxopentanoate. Reaction R04109 (IAG44_17015), as in step 2 of reaction sequence 8.
(2) (S)-4-Amino-5-oxopentanoate <=> 5-Aminolevulinate. Reaction R02272 (IAG44_00820, IAG44_01200, hemL), as in step 3 of reaction sequence 8.
(3) 5-Aminolevulinate <=> Porphobilinogen. Reaction R00036 (hemB), as in step 4 of reaction sequence 8.
(4) Porphobilinogen <=> Hydroxymethylbilane. Reaction R00084 (hemC), as in step 5 of reaction sequence 8.
(5) Hydroxymethylbilane <=> Uroporphyrinogen III. Reaction R03165 (IAG44_25315, IAG44_17005), as in step 6 of reaction sequence 8.
(6) Uroporphyrinogen III <=> Coproporphyrinogen III. Reaction R03197 (hemE), as in step 7 of reaction sequence 8.
(7) Coproporphyrinogen III <=> Coproporphyrin III. Coproporphyrinogen III + 3 Oxygen <=> Coproporphyrin III + 3 Hydrogen peroxide (R04178, EC 1.3.3.15). Catalysed by protoporphyrinogen/coproporphyrinogen III oxidase: hemG.
(8) Coproporphyrin III <=> Fe-coproporphyrin III. Fe-coproporphyrin III + 2 H+ <=> Coproporphyrin III + Fe2+ (R11329, EC 4.99.1.9). Catalysed by protoporphyrin/coproporphyrin ferrochelatase: IAG44_09930.
(9) Fe-coproporphyrin III <=> Heme. Fe-coproporphyrin III + 2 Hydrogen peroxide <=> Heme + 2 CO2 + 4 H2O (R11522, EC 1.3.98.5). Catalysed by hydrogen peroxide-dependent heme synthase: IAG44_09015.

[Reaction sequence 16]
(1) ADP <=> dADP. dADP + Thioredoxin disulfide + H2O <=> Thioredoxin + ADP (R02017, EC 1.17.4.1). Catalysed by ribonucleoside-diphosphate reductase alpha chain: IAG44_10170, IAG44_13175; ribonucleoside-diphosphate reductase beta chain: IAG44_01820, IAG44_13180.
(2) dADP <=> dATP. ATP + dADP <=> ADP + dATP (R01137, EC 2.7.4.6). Catalysed by nucleoside-diphosphate kinase: IAG44_17705, IAG44_20430, ndk (IAG44_27105).
(3) New starting compound: GDP <=> dGDP. dGDP + Thioredoxin disulfide + H2O <=> GDP + Thioredoxin (R02019, EC 1.17.4.1). Catalysed by ribonucleoside-diphosphate reductase alpha chain: IAG44_10170, IAG44_13175; ribonucleoside-diphosphate reductase beta chain: IAG44_01820, IAG44_13180.
(4) dGDP <=> dGTP. ATP + dGDP <=> ADP + dGTP (R01857, EC 2.7.4.6). Catalysed by nucleoside-diphosphate kinase: IAG44_17705, IAG44_20430, ndk.
(5) New starting compound: CDP <=> dCDP. dCDP + Thioredoxin disulfide + H2O <=> Thioredoxin + CDP (R02024, EC 1.17.4.1). Catalysed by ribonucleoside-diphosphate reductase alpha chain: IAG44_10170, IAG44_13175; ribonucleoside-diphosphate reductase beta chain: IAG44_01820, IAG44_13180.
(6) dCDP <=> dCTP. ATP + dCDP <=> ADP + dCTP (R02326, EC 2.7.4.6). Catalysed by nucleoside-diphosphate kinase: IAG44_17705, IAG44_20430, ndk.
(7) New starting compound: UDP <=> dUDP. dUDP + Thioredoxin disulfide + H2O <=> Thioredoxin + UDP (R02018, EC 1.17.4.1). Catalysed by ribonucleoside-diphosphate reductase alpha chain: IAG44_10170, IAG44_13175; ribonucleoside-diphosphate reductase beta chain: IAG44_01820, IAG44_13180.
(8) dUDP <=> dUTP. ATP + dUDP <=> ADP + dUTP (R02331, EC 2.7.4.6). Catalysed by nucleoside-diphosphate kinase: IAG44_17705, IAG44_20430, ndk.

[Reaction sequence 17]
(1) L-Glutamyl-tRNA(Glu) <=> (S)-4-Amino-5-oxopentanoate. Reaction R04109 (IAG44_17015), as in step 2 of reaction sequence 8.
(2) (S)-4-Amino-5-oxopentanoate <=> 5-Aminolevulinate. Reaction R02272 (IAG44_00820, IAG44_01200, hemL), as in step 3 of reaction sequence 8.
(3) 5-Aminolevulinate <=> Porphobilinogen. Reaction R00036 (hemB), as in step 4 of reaction sequence 8.
(4) Porphobilinogen <=> Hydroxymethylbilane. Reaction R00084 (hemC), as in step 5 of reaction sequence 8.
(5) Hydroxymethylbilane <=> Uroporphyrinogen III. Reaction R03165 (IAG44_25315, IAG44_17005), as in step 6 of reaction sequence 8.
(6) Uroporphyrinogen III <=> Precorrin 2. 2 S-Adenosyl-L-methionine + Uroporphyrinogen III <=> 2 S-Adenosyl-L-homocysteine + Precorrin 2 (R03194, EC 2.1.1.107). Catalysed by uroporphyrin-III C-methyltransferase / precorrin-2 dehydrogenase / sirohydrochlorin ferrochelatase: cobA (IAG44_32795); uroporphyrinogen III methyltransferase / synthase: IAG44_17005.
(7) Precorrin 2 <=> Sirohydrochlorin. Precorrin 2 + NAD+ <=> Sirohydrochlorin + NADH + H+ (R03947, EC 1.3.1.76). Catalysed by uroporphyrin-III C-methyltransferase / precorrin-2 dehydrogenase / sirohydrochlorin ferrochelatase: cobA.
(8) Sirohydrochlorin <=> Siroheme. Siroheme + 2 H+ <=> Fe2+ + Sirohydrochlorin (R02864, EC 4.99.1.4). Catalysed by uroporphyrin-III C-methyltransferase / precorrin-2 dehydrogenase / sirohydrochlorin ferrochelatase: cobA.

[Reaction sequence 18]
(1) Acetyl-CoA <=> Acetoacetyl-CoA. Reaction R00238 (IAG44_02835, IAG44_06320, IAG44_12185, IAG44_16715, IAG44_24610, IAG44_28490, IAG44_30100, IAG44_09090, IAG44_33970), as in step 28 of reaction sequence 1.
(2) Acetoacetyl-CoA + Acetyl-CoA <=> (S)-3-Hydroxy-3-methylglutaryl-CoA. (S)-3-Hydroxy-3-methylglutaryl-CoA + CoA <=> Acetyl-CoA + H2O + Acetoacetyl-CoA (R01978, EC 2.3.3.10). Catalysed by hydroxymethylglutaryl-CoA synthase: IAG44_38265.
(3) (S)-3-Hydroxy-3-methylglutaryl-CoA <=> (R)-Mevalonate. (R)-Mevalonate + CoA + 2 NADP+ <=> (S)-3-Hydroxy-3-methylglutaryl-CoA + 2 NADPH + 2 H+ (R02082, EC 1.1.1.34). Catalysed by hydroxymethylglutaryl-CoA reductase (NADPH): IAG44_38260.
(4) (R)-Mevalonate <=> (R)-5-Phosphomevalonate. ATP + (R)-Mevalonate <=> ADP + (R)-5-Phosphomevalonate (R02245, EC 2.7.1.36). Catalysed by mevalonate kinase: mvk (IAG44_38240).
(5) (R)-5-Phosphomevalonate <=> (R)-5-Diphosphomevalonate. ATP + (R)-5-Phosphomevalonate <=> ADP + (R)-5-Diphosphomevalonate (R03245, EC 2.7.4.2). Catalysed by phosphomevalonate kinase: IAG44_38250.
(6) (R)-5-Diphosphomevalonate <=> Isopentenyl diphosphate. ATP + (R)-5-Diphosphomevalonate <=> ADP + Orthophosphate + Isopentenyl diphosphate + CO2 (R01121, EC 4.1.1.33). Catalysed by diphosphomevalonate decarboxylase: mvaD (IAG44_38245).
(7) Isopentenyl diphosphate <=> Dimethylallyl diphosphate. Reaction R01123 (idi, IAG44_38255), as in step 8 of reaction sequence 13.

[Reaction sequence 19]
(1) D-Fructose 6-phosphate <=> D-Glucosamine 6-phosphate. L-Glutamine + D-Fructose 6-phosphate <=> L-Glutamate + D-Glucosamine 6-phosphate (R00768, EC 2.6.1.16). Catalysed by glutamine---fructose-6-phosphate transaminase (isomerizing): glmS (IAG44_15730), glmS (IAG44_26010).
(2) D-Glucosamine 6-phosphate <=> alpha-D-Glucosamine 1-phosphate. alpha-D-Glucosamine 1-phosphate <=> D-Glucosamine 6-phosphate (R02060, EC 5.4.2.10). Catalysed by phosphoglucosamine mutase: IAG44_15760.
(3) alpha-D-Glucosamine 1-phosphate <=> N-Acetyl-alpha-D-glucosamine 1-phosphate. Acetyl-CoA + alpha-D-Glucosamine 1-phosphate <=> CoA + N-Acetyl-alpha-D-glucosamine 1-phosphate (R05332, EC 2.3.1.157). Catalysed by bifunctional UDP-N-acetylglucosamine pyrophosphorylase / glucosamine-1-phosphate N-acetyltransferase: glmU (IAG44_24315).
(4) N-Acetyl-alpha-D-glucosamine 1-phosphate <=> UDP-N-acetyl-alpha-D-glucosamine. UTP + N-Acetyl-alpha-D-glucosamine 1-phosphate <=> Diphosphate + UDP-N-acetyl-alpha-D-glucosamine (R00416, EC 2.7.7.23). Catalysed by bifunctional UDP-N-acetylglucosamine pyrophosphorylase / glucosamine-1-phosphate N-acetyltransferase: glmU.
(5) UDP-N-acetyl-alpha-D-glucosamine <=> UDP-N-acetyl-3-(1-carboxyvinyl)-D-glucosamine. Phosphoenolpyruvate + UDP-N-acetyl-alpha-D-glucosamine <=> UDP-N-acetyl-3-(1-carboxyvinyl)-D-glucosamine + Orthophosphate (R00660, EC 2.5.1.7). Catalysed by UDP-N-acetylglucosamine 1-carboxyvinyltransferase: IAG44_09225, IAG44_17665, murA (IAG44_25355).
(6) UDP-N-acetyl-3-(1-carboxyvinyl)-D-glucosamine <=> UDP-N-acetylmuramate. UDP-N-acetylmuramate + NAD+ <=> UDP-N-acetyl-3-(1-carboxyvinyl)-D-glucosamine + NADH + H+ (R03191, EC 1.3.1.98). Catalysed by UDP-N-acetylmuramate dehydrogenase: IAG44_16185. Alternatively: UDP-N-acetylmuramate + NADP+ <=> UDP-N-acetyl-3-(1-carboxyvinyl)-D-glucosamine + NADPH + H+ (R03192, EC 1.3.1.98). Catalysed by UDP-N-acetylmuramate dehydrogenase: IAG44_16185.

[Reaction sequence 20]
(1) L-Glutamate <=> N-Acetyl-L-glutamate. Acetyl-CoA + L-Glutamate <=> CoA + N-Acetyl-L-glutamate (R00259, EC 2.3.1.1). Catalysed by amino-acid N-acetyltransferase: IAG44_17255; glutamate N-acetyltransferase / amino-acid N-acetyltransferase: argJ (IAG44_32630).
(2) N-Acetyl-L-glutamate <=> N-Acetyl-L-glutamate 5-phosphate. ATP + N-Acetyl-L-glutamate <=> ADP + N-Acetyl-L-glutamate 5-phosphate (R02649, EC 2.7.2.8). Catalysed by acetylglutamate kinase: argB (IAG44_04210), argB (IAG44_32635).
(3) N-Acetyl-L-glutamate 5-phosphate <=> N-Acetyl-L-glutamate 5-semialdehyde. N-Acetyl-L-glutamate 5-semialdehyde + Orthophosphate + NADP+ <=> N-Acetyl-L-glutamate 5-phosphate + NADPH + H+ (R03443, EC 1.2.1.38). Catalysed by N-acetyl-gamma-glutamyl-phosphate reductase: IAG44_32625, argC (IAG44_40215).
(4) N-Acetyl-L-glutamate 5-semialdehyde <=> N-Acetylornithine. N-Acetylornithine + 2-Oxoglutarate <=> N-Acetyl-L-glutamate 5-semialdehyde + L-Glutamate (R02283, EC 2.6.1.11). Catalysed by acetylornithine/N-succinyldiaminopimelate aminotransferase: IAG44_32640.
(5) N-Acetylornithine <=> L-Ornithine. N-Acetylornithine + H2O <=> Acetate + L-Ornithine (R00669, EC 3.5.1.16). Catalysed by acetylornithine deacetylase: IAG44_37490. Alternatively: N-Acetylornithine + L-Glutamate <=> L-Ornithine + N-Acetyl-L-glutamate (R02282, EC 2.3.1.35). Catalysed by glutamate N-acetyltransferase / amino-acid N-acetyltransferase: argJ.

[Reaction sequence 21]
(1) L-Aspartate <=> 4-Phospho-L-aspartate. Reaction R00480 (IAG44_18265, IAG44_38345), as in step 1 of reaction sequence 10.
(2) 4-Phospho-L-aspartate <=> L-Aspartate 4-semialdehyde. Reaction R02291 (IAG44_18260, IAG44_26910), as in step 2 of reaction sequence 10.
(3) L-Aspartate 4-semialdehyde <=> L-Homoserine. L-Homoserine + NAD+ <=> L-Aspartate 4-semialdehyde + NADH + H+ (R01773, EC 1.1.1.3). Catalysed by homoserine dehydrogenase: IAG44_12510. Alternatively: L-Homoserine + NADP+ <=> L-Aspartate 4-semialdehyde + NADPH + H+ (R01775, EC 1.1.1.3). Catalysed by homoserine dehydrogenase: IAG44_12510.
(4) L-Homoserine <=> O-Phospho-L-homoserine. ATP + L-Homoserine <=> ADP + O-Phospho-L-homoserine (R01771, EC 2.7.1.39). Catalysed by homoserine kinase: IAG44_12500.
(5) O-Phospho-L-homoserine <=> L-Threonine. O-Phospho-L-homoserine + H2O <=> L-Threonine + Orthophosphate (R01466, EC 4.2.3.1). Catalysed by threonine synthase: IAG44_12505, IAG44_22725.

[Reaction sequence 22]
(1) Xanthine <=> Urate. Xanthine + NAD+ + H2O <=> Urate + NADH + H+ (R02103, EC 1.17.1.4). Catalysed by xanthine dehydrogenase YagR molybdenum-binding subunit: IAG44_00530, IAG44_41590; xanthine dehydrogenase YagS FAD-binding subunit: IAG44_00535, IAG44_03865, IAG44_41585; xanthine dehydrogenase YagT iron-sulfur-binding subunit: IAG44_00540, IAG44_41580.
(2) Urate <=> 5-Hydroxyisourate. Urate + Oxygen + H2O <=> 5-Hydroxyisourate + Hydrogen peroxide (R02106, EC 1.7.3.3). Catalysed by urate oxidase: pucL (IAG44_08030).
(3) 5-Hydroxyisourate <=> 5-Hydroxy-2-oxo-4-ureido-2,5-dihydro-1H-imidazole-5-carboxylate. 5-Hydroxyisourate + H2O <=> 5-Hydroxy-2-oxo-4-ureido-2,5-dihydro-1H-imidazole-5-carboxylate (R06601, EC 3.5.2.17). Catalysed by 5-hydroxyisourate hydrolase: uraH (IAG44_08035).
(4) 5-Hydroxy-2-oxo-4-ureido-2,5-dihydro-1H-imidazole-5-carboxylate <=> (S)-Allantoin. 5-Hydroxy-2-oxo-4-ureido-2,5-dihydro-1H-imidazole-5-carboxylate <=> (S)-Allantoin + CO2 (R06604, EC 4.1.1.97). Catalysed by 2-oxo-4-hydroxy-4-carboxy-5-ureidoimidazoline decarboxylase: uraD (IAG44_08040), IAG44_15025.
(5) (S)-Allantoin <=> Allantoate. (S)-Allantoin + H2O <=> Allantoate (R02425, EC 3.5.2.5). Catalysed by allantoinase: allB (IAG44_07950).
(6) Allantoate <=> Urea. Allantoate + H2O <=> (S)-Ureidoglycolate + Urea (R02422, EC 3.5.3.4). Catalysed by allantoicase: alc (IAG44_07945).

[Reaction sequence 23]
(1) UDP <=> dUDP. Reaction R02018 (IAG44_10170, IAG44_13175, IAG44_01820, IAG44_13180), as in step 7 of reaction sequence 16.
(2) dUDP <=> dUTP. Reaction R02331 (IAG44_17705, IAG44_20430, ndk), as in step 8 of reaction sequence 16.
(3) dUTP <=> dUMP. dUTP + H2O <=> dUMP + Diphosphate (R02100, EC 3.6.1.23). Catalysed by dUTP diphosphatase: dut (IAG44_09890).
(4) dUMP <=> dTMP. dUMP + 5,10-Methylenetetrahydrofolate <=> Dihydrofolate + dTMP (R02101, EC 2.1.1.45). Catalysed by thymidylate synthase: IAG44_00655.
(5) dTMP <=> dTDP. ATP + dTMP <=> ADP + dTDP (R02094, EC 2.7.4.9). Catalysed by dTMP kinase: tmk (IAG44_12550), IAG44_17980, IAG44_40240.
(6) dTDP <=> dTTP. ATP + dTDP <=> ADP + dTTP (R02093, EC 2.7.4.6). Catalysed by nucleoside-diphosphate kinase: IAG44_17705, IAG44_20430, ndk.

[Reaction sequence 24 (genes listed for only part of it)]
(1) AMP <=> IMP. Reaction R00181. No gene is listed for this step.
(2) IMP <=> Inosine. IMP + H2O <=> Inosine + Orthophosphate (R01126, EC 3.1.3.5). Catalysed by 5'-nucleotidase: IAG44_22240; 5'-nucleotidase: IAG44_25800.
(3) From the substrate of step 1: AMP <=> Adenosine. AMP + H2O <=> Adenosine + Orthophosphate (R00183, EC 3.1.3.5). Catalysed by 5'-nucleotidase: IAG44_22240; 5'-nucleotidase: IAG44_25800.
(4) Adenosine <=> Inosine. Adenosine + H2O <=> Inosine + Ammonia (R01560, EC 3.5.4.4). Catalysed by adenosine deaminase: IAG44_02720, IAG44_14825, IAG44_16165; purine-nucleoside/S-methyl-5'-thioadenosine phosphorylase / adenosine deaminase: pgeF (IAG44_29795).
(5) Inosine <=> Hypoxanthine. Inosine + Orthophosphate <=> Hypoxanthine + alpha-D-Ribose 1-phosphate (R01863, EC 2.4.2.1). Catalysed by purine-nucleoside phosphorylase: IAG44_14740; purine-nucleoside/S-methyl-5'-thioadenosine phosphorylase / adenosine deaminase: pgeF.
(6) Hypoxanthine <=> Xanthine. Hypoxanthine + NAD+ + H2O <=> Xanthine + NADH + H+ (R01768, EC 1.17.1.4). Catalysed by xanthine dehydrogenase YagR molybdenum-binding subunit: IAG44_00530, IAG44_41590; xanthine dehydrogenase YagS FAD-binding subunit: IAG44_00535, IAG44_03865, IAG44_41585; xanthine dehydrogenase YagT iron-sulfur-binding subunit: IAG44_00540, IAG44_41580.
(7) Xanthine <=> Urate. Reaction R02103 (IAG44_00530, IAG44_41590, IAG44_00535, IAG44_03865, IAG44_41585, IAG44_00540, IAG44_41580), as in step 1 of reaction sequence 22.

[Reaction sequence 25]
(1) Chorismate <=> 3-[(1-Carboxyvinyl)oxy]benzoate. Chorismate <=> 3-[(1-Carboxyvinyl)oxy]benzoate + H2O (R10666, EC 4.2.1.151). Catalysed by chorismate dehydratase: IAG44_16670.

The pathway described above: Metabolic pathways - Streptomyces roseirectus
KEGG pathway sroi01100
